Thiamine metabolism in Clostridium difficile NAP07
Subsystem of AGORA 1.03 Clostridium difficile NAP07, a genome-scale metabolic model of Clostridium difficile NAP07. It holds 8 reactions and 14 genes.

1. 4-amino-5-hydroxymethyl-2-methylpyrimidine synthetase (AHMMPS)
   5-amino-1-(5-phospho-D-ribosyl)imidazole + H2O → 4-Amino-5-hydroxymethyl-2-methylpyrimidine + glycolaldehyde + 0.5 O2 + phosphate  (cytosol)
   Genes: 525258.3.peg.2344

2. hydroxymethylpyrimidine kinase (ATP) (HMPK1), EC 2.7.1.49
   4-Amino-5-hydroxymethyl-2-methylpyrimidine + ATP → 4-Amino-2-methyl-5-phosphomethylpyrimidine + ADP + H+  (cytosol)
   Genes: 525258.3.peg.2246

3. phosphomethylpyrimidine kinase (PMPK), EC 2.7.4.7
   4-Amino-2-methyl-5-phosphomethylpyrimidine + ATP → 2-Methyl-4-amino-5-hydroxymethylpyrimidine diphosphate + ADP  (cytosol)
   Genes: 525258.3.peg.2246

4. thiamine-phosphate diphosphorylase (TMPPP), EC 2.5.1.3
   2-Methyl-4-amino-5-hydroxymethylpyrimidine diphosphate + 4-Methyl-5-(2-phosphoethyl)-thiazole + H+ → Diphosphate + Thiamin monophosphate  (cytosol)
   Genes: 525258.3.peg.2248 or 525258.3.peg.2349

5. 4-amino-2-methyl-5-phosphomethylpyrimidine synthetase (AMPMS2)
   5-amino-1-(5-phospho-D-ribosyl)imidazole + H2O + NAD+ → 4-Amino-2-methyl-5-phosphomethylpyrimidine + 2 Formate + 3 H+ + NADH  (cytosol)
   Genes: 525258.3.peg.2344

6. hydroxyethylthiazole kinase (HETZK), EC 2.7.1.50
   4-Methyl-5-(2-hydroxyethyl)-thiazole + ATP → 4-Methyl-5-(2-phosphoethyl)-thiazole + ADP + H+  (cytosol)
   Genes: 525258.3.peg.2247

7. thiazole phosphate synthesis (THZPSN)
   ATP + L-cysteine + 1-deoxy-D-xylulose 5-phosphate + L-tyrosine → 4-Hydroxy-benzyl alcohol + 4-Methyl-5-(2-phosphoethyl)-thiazole + L-alanine + AMP + CO2 + H2O + H+ + Diphosphate  (cytosol)
   Genes: (525258.3.peg.2076 and 525258.3.peg.2345 and 525258.3.peg.2346 and 525258.3.peg.2347 and 525258.3.peg.2348 and 525258.3.peg.2805 and 525258.3.peg.3099 and 525258.3.peg.738) or (525258.3.peg.2345 and 525258.3.peg.2346 and 525258.3.peg.2347 and 525258.3.peg.2348 and 525258.3.peg.3099) or (525258.3.peg.2345 and 525258.3.peg.2346 and 525258.3.peg.2347 and 525258.3.peg.2348 and 525258.3.peg.738)

8. Thiamin Pyrophosphokinase (Ec 2.7.6.2) (TMDPK)
   ATP + Thiamin → AMP + H+ + Thiamine diphosphate  (cytosol)
   Genes: 525258.3.peg.1467